One subsystem of 46503.0 (lanl/friendlyNets), a genome-scale metabolic model of Parabacteroides merdae: 7 reactions and 13 genes.
The model file names no subsystems; reactions are grouped by the subsystem or pathway that their identifiers have in BiGG, VMH, KEGG or MetaCyc, so a group may be only a fragment of its pathway.

1. dTTP:alpha-D-glucose-1-phosphate thymidylyltransferase, EC 2.7.7.24
   Glucose-1-phosphate + TTP => PPi + dTDPglucose  (cytosol)
   Genes: QUT47656.1

2. dTDPglucose 4,6-hydro-lyase, EC 4.2.1.46
   dTDPglucose => H2O + dTDP-4-oxo-6-deoxy-D-glucose  (cytosol)
   Genes: QUT47772.1

3. dTDP-4-dehydro-6-deoxy-D-glucose 3,5-epimerase, EC 5.1.3.13
   dTDP-4-oxo-6-deoxy-D-glucose <=> dTDP-4-oxo-L-rhamnose  (cytosol)
   Genes: QUT47771.1

4. dTDP-6-deoxy-L-mannose:NADP+ 4-oxidoreductase, EC 1.1.1.133
   dTDP-rhamnose + NADP <=> NADPH + H+ + dTDP-4-oxo-L-rhamnose  (cytosol)
   Genes: QUT50375.1 or QUT50588.1

5. 1D-myo-inositol-3-phosphate lyase (isomerizing), EC 5.5.1.4
   D-glucose-6-phosphate <=> Inositol 3-phosphate  (cytosol)
   Genes: QUT47744.1

6. 1D-myo-Inositol 3-phosphate phosphohydrolase, EC 3.1.3.25
   Inositol 3-phosphate + H2O => Phosphate + L-Inositol  (cytosol)
   Genes: QUT49784.1

7. myo-Inositol:NAD+ 2-oxidoreductase, EC 1.1.1.18
   NAD + L-Inositol <=> 2-Inosose + NADH + H+  (cytosol)
   Genes: QUT50514.1 or QUT50076.1 or QUT48742.1 or QUT51027.1 or QUT50418.1 or QUT50025.1

Genes: QUT47771.1, QUT47772.1, QUT50514.1, QUT50076.1, QUT48742.1, QUT51027.1, QUT50418.1, QUT50025.1, QUT47656.1, QUT49784.1, QUT47744.1, QUT50375.1, QUT50588.1

Subsystem: Streptomycin biosynthesis